Aminosugar metabolism in an organism or community that the file does not name
Subsystem of iCTH665 (maranasgroup/iCTH669), a genome-scale metabolic model of an organism or community that the file does not name. It holds 4 reactions and 9 genes.
The model file names no subsystems; reactions are grouped by the subsystem or pathway that their identifiers have in BiGG, VMH, KEGG or MetaCyc, so a group may be only a fragment of its pathway.

1. UDP-N-acetyl-D-glucosamine 2-epimerase (Hydrolysis) (UAG2EMA), EC 5.1.3.14, 3.2.1.183
   H2O_c + UDP N acetylglucosamine c → N Acetyl D mannosamine c + UDP_c + H plus c  (cytosol)
   Genes: GenBank_UDP__N__acetyl__D__glucosamine_2__epimerase,_UDP__hydrolysing_Clo1313_0229 or GenBank_UDP__N__acetylglucosamine_2__epimerase_Clo1313_0188

2. N-Acetylneuraminate 9-phosphate pyruvate-lyase (pyruvate-phosphorylating) (ACNAM9PL), EC 2.5.1.56, 2.5.1.57
   N Acetylmannosamine 6 phosphate c + H2O_c + H plus c + Phosphoenolpyruvate_c → N Acetylneuraminate 9 phosphate c + Phosphate_c  (cytosol)
   Genes: GenBank_pseudaminic_acid_synthase_Clo1313_2902 or GenBank_N__acetylneuraminate_synthase_Clo1313_0230

3. UDP-N-acetylglucosamine 4-epimerase (UAG4Ei), EC 5.1.3.2, 5.1.3.7
   UDP N acetylglucosamine c → UDP N acetyl D galactosamine c  (cytosol)
   Genes: GenBank_NAD__dependent_epimerase/dehydratase_Clo1313_2893 or GenBank_NAD__dependent_epimerase/dehydratase_Clo1313_0234 or GenBank_UDP__glucose_4__epimerase_Clo1313_2047 or GenBank_NAD__dependent_epimerase/dehydratase_Clo1313_0144

4. CTP:N-acylneuraminate cytidylyltransferase (ACNMCT), EC 2.7.7.43
   Neu5Ac_c + CTP_c → CMP N acetylneuraminate c + PPi_c  (cytosol)
   Genes: GenBank_acylneuraminate_cytidylyltransferase_Clo1313_0228

Genes: GenBank_UDP__N__acetyl__D__glucosamine_2__epimerase,_UDP__hydrolysing_Clo1313_0229, GenBank_UDP__N__acetylglucosamine_2__epimerase_Clo1313_0188, GenBank_NAD__dependent_epimerase/dehydratase_Clo1313_2893, GenBank_NAD__dependent_epimerase/dehydratase_Clo1313_0234, GenBank_UDP__glucose_4__epimerase_Clo1313_2047, GenBank_NAD__dependent_epimerase/dehydratase_Clo1313_0144, GenBank_acylneuraminate_cytidylyltransferase_Clo1313_0228, GenBank_pseudaminic_acid_synthase_Clo1313_2902, GenBank_N__acetylneuraminate_synthase_Clo1313_0230